Phenylalanine, tyrosine and tryptophan biosynthesis in an organism or community that the file does not name
Subsystem of 1496.2358.PATRIC.KEGGprot.bhi (csbl/cdifficile_diet_interactions), a genome-scale metabolic model of an organism or community that the file does not name. It holds 15 reactions and 21 genes.
The model file names no subsystems; reactions are grouped by the subsystem or pathway that their identifiers have in BiGG, VMH, KEGG or MetaCyc, so a group may be only a fragment of its pathway.
The model names genes by KEGG entries, such as alq:C7Y71_000395. These are probably homologs, not this organism's own genes.

reaction | equation | compartment | EC | gene rule | PMID
L-Arogenate hydro-lyase (decarboxylating) | Pretyrosine + H+ => H2O + CO2 + L-Phenylalanine | cytosol | 4.2.1.51, 4.2.1.91 | alq:C7Y71_000395 or bbay:A4V04_08065 or fva:FV113G1_16900 or cdf:CD630_18360 | -
Shikimate 5-Dehydrogenase | Shikimate + NADP <=> 3-Dehydroshikimate + NADPH + H+ | cytosol | 1.1.1.25, 1.1.1.282 | fpla:A4U99_01790 or cdf:CD630_27080 or ptp:RCA23_c30470 or cdf:CD630_18370 | -
3-DEHYDROQUINATE-DEHYDRATASE-RXN | 5-Dehydroquinate <=> H2O + 3-Dehydroshikimate | cytosol | 4.2.1.10 | cdf:CD630_22170 | -
L-arogenate:2-oxoglutarate aminotransferase | Oxaloacetate + Pretyrosine <=> L-Aspartate + Prephenate | cytosol | 2.6.1.57, 2.6.1.78 | cdf:CD630_23820 or mdv:C5Q96_00430 | -
Prephenate Dehydratase | Prephenate + H+ => H2O + CO2 + Phenylpyruvate | cytosol | 4.2.1.51, 4.2.1.91 | alq:C7Y71_000395 or bbay:A4V04_08065 or fva:FV113G1_16900 or cdf:CD630_18360 | -
Prephenate Dehydrogenase | NAD + Prephenate => NADH + CO2 + p-hydroxyphenylpyruvate | cytosol | 1.3.1.12 | cdf:CD630_18390 | -
Dahpsyn-Rxn.N | H2O + Phosphoenolpyruvate + D-Erythrose4-phosphate => Phosphate + DAHP | cytosol | 2.5.1.54, 4.1.2.15 | cdf:CD630_14530 or cdf:CD630_18320 | -
3-Dehydroquinate-Synthase-Rxn.D | DAHP => 5-Dehydroquinate + Phosphate | cytosol | 4.2.3.4 | cdf:CD630_18330 | -
ATP:shikimate 3-phosphotransferase | ATP + Shikimate <=> 3-phosphoshikimate + ADP + H+ | cytosol | 2.7.1.71 | cdf:CD630_18380 | -
3-Phosphoshikimate 1-Carboxyvinyltransferase | Phosphoenolpyruvate + 3-phosphoshikimate => 5-O--1-Carboxyvinyl-3-phosphoshikimate + Phosphate | cytosol | 2.5.1.19 | cdf:CD630_18340 | -
Chorismate Synthase | 5-O--1-Carboxyvinyl-3-phosphoshikimate => Phosphate + Chorismate | cytosol | 4.2.3.5 | cdf:CD630_18350 | -
ANS | L-Glutamine + Chorismate => Anthranilate + Pyruvate + L-Glutamate + H+ | cytosol | 4.1.3.27 | bba:Bd0234 or sen:SACE_5354 | -
ANPRT | Anthranilate + PRPP => N-5-phosphoribosyl-anthranilate + PPi + H+ | cytosol | 2.4.2.18 | daa:AKL17_1428 | -
Chorismate Pyruvate-Lyase (Amino-Accepting; Anthranilate-Forming) | NH3 + Chorismate => H2O + Pyruvate + H+ + Anthranilate | cytosol | 4.1.3.27 | bba:Bd0234 or sen:SACE_5354 | -
Chorismate Mutase | Chorismate => Prephenate | cytosol | 5.4.99.5 | cdf:CD630_18360 | -